One subsystem of AGORA2 Haemophilus haemolyticus M21639, a genome-scale metabolic model of Haemophilus haemolyticus M21639, version 2.01: 12 reactions and 13 genes.
Reactions are grouped by the subsystem they have in other AGORA2 strains.

1. adenylsuccinate lyase, EC 4.3.2.2
   N6-(1,2-Dicarboxyethyl)-AMP <=> AMP + Fumarate  (cytoplasm)
   Genes: GGE_RS10980 or WP_005643422.1 or GGE_RS10980 or WP_005643422.1

2. adenylosuccinate lyase, EC 4.3.2.2
   (S)-2-[5-Amino-1-(5-phospho-D-ribosyl)imidazole-4-carboxamido]succinate <=> 5-Amino-1-(5-Phospho-D-ribosyl)imidazole-4-carboxamide + Fumarate  (cytoplasm)
   Genes: WP_005643422.1 or GGE_RS10980 or GGE_RS10980 or WP_005643422.1

3. Phosphoribosylaminoimidazolecarboxamide Formyltransferase, EC 2.1.2.3
   10-Formyltetrahydrofolate + 5-Amino-1-(5-Phospho-D-ribosyl)imidazole-4-carboxamide <=> 5-Formamido-1-(5-phospho-D-ribosyl)imidazole-4-carboxamide + 5,6,7,8-Tetrahydrofolate  (cytoplasm)
   Genes: 1028806.3.448_12.peg

4. IMP Cyclohydrolase, EC 2.1.2.3, 3.5.4.10
   H2O + IMP <=> 5-Formamido-1-(5-phospho-D-ribosyl)imidazole-4-carboxamide  (cytoplasm)
   Genes: 1028806.3.448_12.peg

5. Glutamine Phosphoribosyldiphosphate Amidotransferase, EC 2.4.2.14
   L-glutamine + H2O + 5-Phospho-alpha-D-ribose 1-diphosphate => L-glutamate + Diphosphate + 5-Phospho-beta-D-ribosylamine  (cytoplasm)
   Genes: 1028806.3.1615.peg

6. phosphoribosylglycinamide synthetase, EC 6.3.4.13
   ATP + Glycine + 5-Phospho-beta-D-ribosylamine => ADP + N1-(5-Phospho-D-ribosyl)glycinamide + H+ + phosphate  (cytoplasm)
   Genes: 1028806.3.449.peg

7. phosphoribosylglycinamide formyltransferase, irreversible, EC 2.1.2.2
   10-Formyltetrahydrofolate + N1-(5-Phospho-D-ribosyl)glycinamide => N2-Formyl-N1-(5-phospho-D-ribosyl)glycinamide + H+ + 5,6,7,8-Tetrahydrofolate  (cytoplasm)
   Genes: 1028806.3.808_4.peg

8. Phosphoribosylformylglycinamidine Synthase, EC 6.3.5.3
   ATP + N2-Formyl-N1-(5-phospho-D-ribosyl)glycinamide + L-glutamine + H2O => ADP + 2-(Formamido)-N1-(5-phospho-D-ribosyl)acetamidine + L-glutamate + H+ + phosphate  (cytoplasm)
   Genes: 1028806.3.797_5_6.peg or 1028806.3.797_5_6.peg or 1028806.3.798_5_6.peg or 1028806.3.798_5_6.peg

9. phosphoribosylaminoimidazole synthase, EC 6.3.3.1
   ATP + 2-(Formamido)-N1-(5-phospho-D-ribosyl)acetamidine => ADP + 5-amino-1-(5-phospho-D-ribosyl)imidazole + 2 H+ + phosphate  (cytoplasm)
   Genes: 1028806.3.1247_8.peg

10. Phosphoribosylaminoimidazole carboxylase, EC 4.1.1.21
   5-amino-1-(5-phospho-D-ribosyl)imidazole + ATP + Bicarbonate => 5-amino-1-(5-phospho-D-ribosyl)imidazole-4-carboxylate + ADP + H+ + phosphate  (cytoplasm)
   Genes: 1028806.3.1715_9.peg

11. phosphoribosylaminoimidazolesuccinocarboxamide synthase, EC 6.3.2.6
   5-amino-1-(5-phospho-D-ribosyl)imidazole-4-carboxylate + L-aspartate + ATP => (S)-2-[5-Amino-1-(5-phospho-D-ribosyl)imidazole-4-carboxamido]succinate + ADP + H+ + phosphate  (cytoplasm)
   Genes: 1028806.3.564_10.peg

12. GAR transformylase-T, EC 2.1.2.-
   ATP + Formate + N1-(5-Phospho-D-ribosyl)glycinamide => ADP + N2-Formyl-N1-(5-phospho-D-ribosyl)glycinamide + H+ + phosphate  (cytoplasm)
   Genes: GGE_RS03925 or WP_005640879.1

Subsystem: Purine synthesis